Oxidative Phosphorylation in Delftia acidovorans SPH-1
Subsystem of KBase model GCF_000018665.1, a genome-scale metabolic model of Delftia acidovorans SPH-1. It holds 12 reactions and 32 genes.
The model file names no subsystems; reactions are grouped by the subsystem or pathway that their identifiers have in BiGG, VMH, KEGG or MetaCyc, so a group may be only a fragment of its pathway.

reaction | equation | compartment | EC | gene rule | PMID
hydrogenase (ubiquinone-8: 2 protons) | 2 H+ [cytosol] + H2 [cytosol] + Ubiquinone-8 [cytosol] => 2 H+ [extracellular space] + Ubiquinol-8 [cytosol] | several | 1.18.99.1 | DACI_RS11980 | -
succinate dehyrdogenase | FADH2 + Ubiquinone-8 => FAD + H+ + Ubiquinol-8 | cytosol | - | (DACI_RS12115 and sdhA) or sdhC or sdhD | -
quinone reductase | NADH + H+ + 2-Demethylmenaquinone 8 => NAD + 2-Demethylmenaquinol 8 | cytosol | 1.6.5.2, 1.6.5.3 | DACI_RS25455 | -
Glucose dehydrogenase (ubiquinone-8 as acceptor) | H2O [cytosol] + D-Glucose [cytosol] + Ubiquinone-8 [extracellular space] => H+ [cytosol] + GLCN [cytosol] + Ubiquinol-8 [extracellular space] | several | - | DACI_RS01710 | -
NAD(P) transhydrogenase | NADH [cytosol] + NADP [cytosol] + 2 H+ [extracellular space] <=> NAD [cytosol] + NADPH [cytosol] + 2 H+ [cytosol] | several | 1.6.1.1 | DACI_RS01680 and DACI_RS01685 and DACI_RS01690 | -
lactate oxidation | L-Lactate + Ubiquinone-8 => Pyruvate + Ubiquinol-8 | cytosol | 1.1.2.3 | DACI_RS26760 and DACI_RS06995 and DACI_RS04025 and DACI_RS23250 and lldD and DACI_RS29310 | -
formate dehydrogenase (quinone-8: 2 protons) | Formate [cytosol] + 3 H+ [cytosol] + Ubiquinone-8 [cytosol] => CO2 [cytosol] + 2 H+ [extracellular space] + Ubiquinol-8 [cytosol] | several | 1.2.2.1 | fdnG and DACI_RS17605 and fdxH and DACI_RS17590 | -
Nitrate reductase (Ubiquinol-8) | 2 H+ [cytosol] + Nitrate [cytosol] + Ubiquinol-8 [cytosol] => H2O [cytosol] + 2 H+ [extracellular space] + Nitrite [cytosol] + Ubiquinone-8 [cytosol] | several | 1.7.99.4 | narH and narI and DACI_RS05625 and narJ | -
Nitrate reductase (Menaquinol-8) | 2 H+ [cytosol] + Nitrate [cytosol] + Menaquinol 8 [cytosol] <=> H2O [cytosol] + 2 H+ [extracellular space] + Nitrite [cytosol] + Menaquinone 8 [cytosol] | several | - | nirB or (narH and narI and DACI_RS05625 and narJ) | -
NADH dehydrogenase (menaquinone-8 & 0 protons) | NADH + H+ + Menaquinone 8 => NAD + Menaquinol 8 | cytosol | 1.6.5.3 | DACI_RS25455 | -
cytochrome oxidase bd (menaquinol-8: 2 protons) | 0.5 O2 [cytosol] + 2 H+ [cytosol] + Menaquinol 8 [cytosol] => H2O [cytosol] + 2 H+ [extracellular space] + Menaquinone 8 [cytosol] | several | - | DACI_RS27845 or cyoA or DACI_RS11980 or petA or cyoC or cydB or sdhC or cyoD or cyoB | -
L-Lactate dehydrogenase (menaquinone) | L-Lactate + Menaquinone 8 => Pyruvate + Menaquinol 8 | cytosol | 1.1.2.3 | DACI_RS26760 and DACI_RS06995 and DACI_RS04025 and DACI_RS23250 and lldD and DACI_RS29310 | -